Cyanoamino acid metabolism in Pectobacterium sp. (strain SCC3193)
Subsystem of Path2Models BMID000000142797, a genome-scale metabolic model of Pectobacterium sp. (strain SCC3193). It holds 10 reactions and 10 genes.
The model assigns no subsystems; reactions are grouped by the KEGG pathway of their KEGG reaction, so a group may be only a fragment of its pathway. Arrows are two-way because the pipeline did not curate directions.

1. 5,10-Methylenetetrahydrofolate:glycine hydroxymethyltransferase, EC 2.1.2.1
   (6R)-5,10-methylenetetrahydrofolate + H2O + glycine <=> L-serine + (6S)-5,6,7,8-tetrahydrofolate  (intracellular)
   Genes: W5S_1141 or W5S_4175 or W5S_0744
   KEGG R00945

2. (5-Glutamyl)-peptide:amino-acid 5-glutamyltransferase, EC 2.3.2.2
   H2O + gamma-Glutamyl-beta-cyanoalanine <=> H(+) + 3-cyano-L-alaninate + L-glutamate  (intracellular)
   Genes: W5S_0069 or W5S_3607
   KEGG R03970

3. gamma-Glutamyl-beta-aminopropiononitrile amidohydrolase, EC 2.3.2.2
   H2O + gamma-glutamyl-beta-aminopropiononitrile <=> β-aminopropionitrile + L-glutamate  (intracellular)
   Genes: W5S_0069 or W5S_3607
   KEGG R03971

4. RXN-5341.c, EC 3.2.1.21
   H2O + linamarin <=> beta-D-glucose + 2-hydroxy-2-methylpropanenitrile  (intracellular)
   Genes: W5S_2900
   KEGG R10040

5. RXN-9674.c, EC 3.2.1.21
   beta-D-glucose + (2R)-2-hydroxy-2-methylbutanenitrile <=> lotaustralin + H2O  (intracellular)
   Genes: W5S_2900
   KEGG R10039

6. RXN-9588.c, EC 3.2.1.-, 3.2.1.21
   H2O + dhurrin <=> beta-D-glucose + (S)-4-hydroxymandelonitrile  (intracellular)
   Genes: W5S_2900
   KEGG R10035

7. amygdalin beta-glucosidase, EC 3.2.1.117, 3.2.1.21
   H2O + (R)-amygdalin <=> (R)-prunasin + D-glucopyranose  (intracellular)
   Genes: W5S_2900
   KEGG R02985

8. (R)-Prunasin beta-D-glucohydrolase, EC 3.2.1.118, 3.2.1.21
   H2O + (R)-prunasin <=> mandelonitrile + D-glucopyranose  (intracellular)
   Genes: W5S_2900
   KEGG R02558

9. L-aspartate:ammonia ligase (AMP-forming), EC 6.3.1.1, 6.3.5.4
   H(+) + diphosphate(3-) + AMP + L-asparagine zwitterion <=> NH4(+) + ATP + L-aspartate(1-)  (intracellular)
   Genes: W5S_4722 or W5S_2206 or W5S_3123 or W5S_3310
   KEGG R00483

10. L-Asparagine amidohydrolase, EC 3.5.1.1, 3.5.1.38, 3.5.5.4
   NH4(+) + L-aspartate(1-) <=> L-asparagine zwitterion + H2O  (intracellular)
   Genes: W5S_2206 or W5S_3310 or W5S_3123 or W5S_4722
   KEGG R00485